Lactobacillus delbrueckii subsp. lactis strain CNRZ333 (Tjmoutinho/Lactobacillus): Folate biosynthesis
Organism: Lactobacillus delbrueckii subsp. lactis
12 reactions and 7 genes.
The model file names no subsystems; reactions are grouped by the subsystem or pathway that their identifiers have in BiGG, VMH, KEGG or MetaCyc, so a group may be only a fragment of its pathway.

- H2O + GTP -> Formamidopyrimidine nucleoside triphosphate in the cytosol. GTP 8,9-hydrolase (EC 3.5.4.16), encoded by 29397_._9_._peg_._523.
- H2O + Formamidopyrimidine nucleoside triphosphate <-> Formate + H+ + 2,5-Diaminopyrimidine nucleoside triphosphate in the cytosol. formamidopyrimidine nucleoside triphosphate amidohydrolase (EC 3.5.4.16), encoded by 29397_._9_._peg_._523.
- 2,5-Diaminopyrimidine nucleoside triphosphate <-> 2,5-Diamino-6-(5'-triphosphoryl-3',4'-trihydroxy-2'-oxopentyl)- amino-4-oxopyrimidine in the cytosol. 2,5-Diaminopyrimidine nucleoside triphosphate mutase (EC 3.5.4.16), encoded by 29397_._9_._peg_._523.
- 2,5-Diamino-6-(5'-triphosphoryl-3',4'-trihydroxy-2'-oxopentyl)- amino-4-oxopyrimidine -> H2O + 7,8-Dihydroneopterin 3'-triphosphate in the cytosol. 2-Amino-4-hydroxy-6-(erythro-1,2,3-trihydroxypropyl) dihydropteridine triphosphate hydrolase (EC 3.5.4.16), encoded by 29397_._9_._peg_._523.
- H2O + 7,8-Dihydroneopterin 3'-triphosphate -> PPi + 2 H+ + Dihydroneopterin phosphate in the cytosol. Dihydroneopterin triphosphate pyrophosphatase (EC 3.6.1.-, 3.6.1.67), encoded by 29397_._9_._peg_._526.
- H2O + Dihydroneopterin phosphate -> Phosphate + Dihydroneopterin in the cytosol. Dihydroneopterin monophosphate dephosphorylase (EC 3.6.1.-), encoded by 29397_._9_._peg_._526.
- Dihydroneopterin <-> Glycolaldehyde + 6-hydroxymethyl dihydropterin in the cytosol. 2-amino-4-hydroxy-6-(D-erythro-1,2,3-trihydroxypropyl)-7,8-dihydropteridine glycolaldehyde-lyase (EC 4.1.2.25), encoded by 29397_._9_._peg_._522.
- ATP + 6-hydroxymethyl dihydropterin <-> AMP + H+ + 2-Amino-4-hydroxy-6-hydroxymethyl-7-8-dihydropteridinediphosphate in the cytosol. ATP:2-amino-4-hydroxy-6-hydroxymethyl-7,8-dihydropteridine 6'-pyrophosphotransferase (EC 2.7.6.3), encoded by 29397_._9_._peg_._523.
- ABEE + 2-Amino-4-hydroxy-6-hydroxymethyl-7-8-dihydropteridinediphosphate -> PPi + H+ + Dihydropteroate in the cytosol. 2-amino-4-hydroxy-6-hydroxymethyl-7,8-dihydropteridine-diphosphate:4-aminobenzoate 2-amino-4-hydroxydihydropteridine-6-methenyltransferase (EC 2.5.1.15), encoded by 29397_._9_._peg_._525 or 29397_._9_._peg_._1612.
- ABEE + 6-hydroxymethyl dihydropterin <-> H2O + Dihydropteroate in the cytosol. 2-amino-4-hydroxy-6-hydroxymethyl-7,8-dihydropteridine:4-aminobenzoate 2-amino-4-hydroxydihydropteridine-6-methenyltransferase (EC 2.5.1.15), encoded by 29397_._9_._peg_._525 or 29397_._9_._peg_._1612.
- ATP + L-Glutamate + Dihydropteroate -> ADP + Phosphate + H+ + Dihydrofolate in the cytosol. 7,8-dihydropteroate:L-glutamate ligase (ADP-forming) (EC 6.3.2.12, 6.3.2.17), encoded by (29397_._9_._peg_._1260 or 29397_._9_._peg_._524) and (29397_._9_._peg_._1260 or 29397_._9_._peg_._524).
- ATP + L-Glutamate + Tetrahydrofolate -> ADP + Phosphate + H+ + THF-L-glutamate in the cytosol. Tetrahydrofolate:L-glutamate gamma-ligase (ADP-forming) (EC 6.3.2.17), encoded by (29397_._9_._peg_._1260 or 29397_._9_._peg_._524) and (29397_._9_._peg_._1260 or 29397_._9_._peg_._524).

Genes: 29397_._9_._peg_._525, 29397_._9_._peg_._1612, 29397_._9_._peg_._522, 29397_._9_._peg_._526, 29397_._9_._peg_._523, 29397_._9_._peg_._1260, 29397_._9_._peg_._524